Citrate cycle (TCA cycle) in [Clostridium] methylpentosum DSM 5476
Subsystem of . (ModelSEED/MicrobiomeNotebooks), a genome-scale metabolic model of [Clostridium] methylpentosum DSM 5476. It holds 7 reactions and 8 genes.
The model file names no subsystems; reactions are grouped by the subsystem or pathway that their identifiers have in BiGG, VMH, KEGG or MetaCyc, so a group may be only a fragment of its pathway.

- L-Malate ⇌ H2O + Fumarate in the cytosol. (S)-malate hydro-lyase (fumarate-forming) (EC 4.2.1.2), encoded by PCLDCI_03515 or PCLDCI_11365.
- Isocitrate ⇌ H2O + cis-Aconitate in the cytosol. isocitrate hydro-lyase (cis-aconitate-forming) (EC 4.2.1.3), encoded by PCLDCI_03955.
- Citrate ⇌ H2O + cis-Aconitate in the cytosol. citrate hydro-lyase (cis-aconitate-forming) (EC 4.2.1.3, 4.2.1.4), encoded by PCLDCI_03955.
- H2O + Acetyl-CoA + Oxaloacetate → CoA + H+ + Citrate in the cytosol. acetyl-CoA:oxaloacetate C-acetyltransferase (thioester-hydrolysing) (EC 2.3.3.1, 2.3.3.16, 2.3.3.3), encoded by PCLDCI_01190.
- ATP + CoA + Succinate → ADP + Phosphate + Succinyl-CoA in the cytosol. Succinate:CoA ligase (ADP-forming) (EC 6.2.1.5), no gene assigned.
- NAD + Isocitrate → NADH + CO2 + 2-Oxoglutarate in the cytosol. Isocitrate:NAD+ oxidoreductase (decarboxylating) (EC 1.1.1.286, 1.1.1.41), no gene assigned.
- CoA + 2-Oxoglutarate + 2 Oxidizedferredoxin → CO2 + H+ + Succinyl-CoA + 2 Reducedferredoxin in the cytosol. 2-oxoglutarate:ferredoxin oxidoreductase (decarboxylating) (EC 1.2.7.3), encoded by PCLDCI_09110 and PCLDCI_09115 and PCLDCI_09125 and PCLDCI_09120.

Genes: PCLDCI_03515, PCLDCI_11365, PCLDCI_03955, PCLDCI_01190, PCLDCI_09110, PCLDCI_09115, PCLDCI_09125, PCLDCI_09120